Nitrogen metabolism in Yarrowia lipolytica
Subsystem of v4.1.2 (Halion1/dFBA-Y.lipo), a genome-scale metabolic model of Yarrowia lipolytica. It holds 4 reactions and 4 genes.

reaction | equation | compartment | EC | gene rule | PMID
y000470: glutamate dehydrogenase (NAD) | H2O + L-glutamate + NAD → 2-oxoglutarate + ammonium + H+ + NADH | cytoplasm | 1.4.1.2 | YALI0E09603g | 14554197
y000471: glutamate dehydrogenase (NADP) | 2-oxoglutarate + ammonium + H+ + NADPH → H2O + L-glutamate + NADP(+) | cytoplasm | 1.4.1.4 | YALI0F17820g | -
y000476: glutamine synthetase | ammonium + ATP + L-glutamate → ADP + H+ + L-glutamine + phosphate | cytoplasm | 6.3.1.2 | YALI0F00506g | 9611819
y000472: glutamate synthase (NADH2) | 2-oxoglutarate + H+ + L-glutamine + NADH → 2 L-glutamate + NAD | cytoplasm | 1.4.1.14 | YALI0B19998g | 9657994